Lactobacillus plantarum strain RI-514 (Tjmoutinho/Lactobacillus): Phenylalanine, tyrosine and tryptophan biosynthesis
Organism: Lactiplantibacillus plantarum
16 reactions and 13 genes.
The model file names no subsystems; reactions are grouped by the subsystem or pathway that their identifiers have in BiGG, VMH, KEGG or MetaCyc, so a group may be only a fragment of its pathway.

- ATP + Shikimate <=> ADP + H+ + 3-phosphoshikimate in the cytosol. ATP:shikimate 3-phosphotransferase (EC 2.7.1.71), encoded by 1590_._383_._peg_._293.
- Phosphoenolpyruvate + 3-phosphoshikimate => Phosphate + 5-O--1-Carboxyvinyl-3-phosphoshikimate in the cytosol. Phosphoenolpyruvate:3-phosphoshikimate 5-O-(1-carboxyvinyl)-transferase (EC 2.5.1.19), no gene assigned.
- 5-O--1-Carboxyvinyl-3-phosphoshikimate => Phosphate + Chorismate in the cytosol. 5-O-(1-Carboxyvinyl)-3-phosphoshikimate phosphate-lyase (chorismate-forming) (EC 4.2.3.5), encoded by 1590_._383_._peg_._297.
- L-Glutamine + Chorismate => Pyruvate + L-Glutamate + H+ + Anthranilate in the cytosol. Chorismate pyruvate-lyase (amino-accepting) (EC 4.1.3.27), encoded by 1590_._383_._peg_._567.
- Anthranilate + PRPP => PPi + H+ + N-5-phosphoribosyl-anthranilate in the cytosol. N-(5-Phospho-D-ribosyl)anthranilate:pyrophosphate phosphoribosyl-transferase (EC 2.4.2.18), encoded by 1590_._383_._peg_._565.
- N-5-phosphoribosyl-anthranilate <=> 1-(2-carboxyphenylamino)-1-deoxyribulose 5-phosphate in the cytosol. N-(5-Phospho-beta-D-ribosyl)anthranilate ketol-isomerase (EC 5.3.1.24), encoded by 1590_._383_._peg_._563.
- H+ + 1-(2-carboxyphenylamino)-1-deoxyribulose 5-phosphate => H2O + CO2 + Indoleglycerol phosphate in the cytosol. 1-(2-Carboxyphenylamino)-1-deoxy-D-ribulose-5-phosphate carboxy-lyase(cyclizing) (EC 4.1.1.48), encoded by 1590_._383_._peg_._564.
- Indoleglycerol phosphate <=> Glyceraldehyde3-phosphate + indol in the cytosol. (1S,2R)-1-C-(indol-3-yl)glycerol 3-phosphate D-glyceraldehyde-3-phosphate-lyase (EC 4.1.2.8, 4.2.1.20), encoded by 1590_._383_._peg_._561 and 1590_._383_._peg_._562.
- L-Serine + indol => H2O + L-Tryptophan in the cytosol. L-serine hydro-lyase (adding indole; L-tryptophan-forming) (EC 4.2.1.122, 4.2.1.20), encoded by 1590_._383_._peg_._561 and 1590_._383_._peg_._562.
- NH3 + Chorismate => H2O + Pyruvate + H+ + Anthranilate in the cytosol. chorismate pyruvate-lyase (amino-accepting; anthranilate-forming) (EC 4.1.3.27), encoded by 1590_._383_._peg_._567.
- NAD + Prephenate => NADH + CO2 + p-hydroxyphenylpyruvate in the cytosol. Prephenate:NAD+ oxidoreductase(decarboxylating) (EC 1.3.1.12), encoded by 1590_._383_._peg_._294.
- NADP + Prephenate => NADPH + CO2 + p-hydroxyphenylpyruvate in the cytosol. Prephenate:NADP+ oxidoreductase(decarboxylating) (EC 1.3.1.13), encoded by 1590_._383_._peg_._294.
- NADP + Shikimate <=> NADPH + H+ + 3-Dehydroshikimate in the cytosol. Shikimate:NADP+ 3-oxidoreductase (EC 1.1.1.25, 1.1.1.282), encoded by 1590_._383_._peg_._988.
- H2O + Phosphoenolpyruvate + D-Erythrose4-phosphate => Phosphate + DAHP in the cytosol. Phosphoenolpyruvate:D-erythrose-4-phosphate C-(1-carboxyvinyl)transferase (phosphate hydrolysing, 2-carboxy-2-oxoethyl-forming) (EC 2.5.1.54, 4.1.2.15), encoded by 1590_._383_._peg_._3056.
- DAHP => Phosphate + 5-Dehydroquinate in the cytosol. 2-Dehydro-3-deoxy-D-arabino-heptonate 7-phosphate phosphate-lyase (cyclyzing) (EC 4.2.3.4), encoded by 1590_._383_._peg_._3055.
- 5-Dehydroquinate => H2O + 3-Dehydroshikimate in the cytosol. 3-Dehydroquinate hydro-lyase (EC 4.2.1.10), encoded by 1590_._383_._peg_._986.